Pathway: Arginine biosynthesis - Mucilaginibacter sp. KACC 22773
KEGG pathway muk00220
Organism: Mucilaginibacter sp. KACC 22773 (Prokaryotes > Bacteria > Bacteroidota > Mucilaginibacter)
Genes are placed on KEGG's reference pathway by orthology. The organism may not use every step.
Only part of this genome's gene assignments is listed here.
Class: Metabolism > Amino acid metabolism

## Reactions
  L-Citrulline + L-Aspartate => N-(L-Arginino)succinate. ATP + L-Citrulline + L-Aspartate <=> AMP + Diphosphate + N-(L-Arginino)succinate (R01954, EC 6.3.4.5). Catalysed by argininosuccinate synthase: argG (PQ469_10430).
  L-Glutamine => Carbamoyl phosphate. 2 ATP + L-Glutamine + HCO3- + H2O <=> 2 ADP + Orthophosphate + L-Glutamate + Carbamoyl phosphate (R00575, EC 6.3.5.5). Catalysed by carbamoyl-phosphate synthase large subunit: carB (PQ469_28060); carbamoyl-phosphate synthase small subunit: carA (PQ469_21580).
  L-Glutamine => Ammonia. L-Glutamine + H2O <=> L-Glutamate + Ammonia (R00256, EC 6.3.5.5). Catalysed by carbamoyl-phosphate synthase large subunit: carB; carbamoyl-phosphate synthase small subunit: carA.
